00260 - Glycine, serine and threonine metabolism in Parageobacillus thermoglucosidasius
Subsystem of Parageobacillus thermoglucosidasius NCIMB 11955 genome-scale model (HaijiaoShi/BIM), a genome-scale metabolic model of Parageobacillus thermoglucosidasius. It holds 34 reactions and 52 genes.

1. ATP:L-aspartate 4-phosphotransferase (ASPK), EC 2.7.2.4
   ATP + L-Aspartate + H+ <=> 4-Phospho-L-aspartate + ADP  (cytosol)
   Genes: G_RTMO04172 [RTMO04172] or G_RTMO04980 [RTMO04980] or G_RTMO04534 [RTMO04534]

2. L-Aspartate-4-semialdehyde:NADP+ oxidoreductase (phosphorylating) (ASAD), EC 1.2.1.11
   NADPH + 4-Phospho-L-aspartate <=> L-Aspartate + NADP+ + Orthophosphate  (cytosol)
   Genes: G_RTMO04535 [RTMO04535]

3. L-homoserine:NADP+ oxidoreductase (HSDy), EC 1.1.1.3
   L-Aspartate + NADPH + H+ <=> L-Homoserine + NADP+  (cytosol)
   Genes: G_RTMO03095 [RTMO03095]

4. ATP:L-homoserine O-phosphotransferase (HSK), EC 2.7.1.39
   ATP + L-Homoserine => O-Phospho-L-homoserine + ADP  (cytosol)
   Genes: G_RTMO03097 [RTMO03097]

5. O-phospho-L-homoserine phosphate-lyase (adding water (THRS), EC 4.2.3.1
   H2O + O-Phospho-L-homoserine => L-Threonine + H+ + Orthophosphate  (cytosol)
   Genes: G_RTMO03252 [RTMO03252] or G_RTMO03096 [RTMO03096]

6. L-threonine ammonia-lyase (2-oxobutanoate-forming) (TAL), EC 4.3.1.19
   L-Threonine => Ammonium + 2-Oxobutanoate  (cytosol)
   Genes: G_RTMO03186 [RTMO03186] or G_RTMO00786 [RTMO00786] or G_RTMO02095 [RTMO02095] or G_RTMO05351 [RTMO05351]

7. Alcohol dehydrogenase (ethanol) (ALCD2x), EC 1.1.1.1
   NADH + H+ + Acetaldehyde <=> NAD+ + Ethanol  (cytosol)
   Genes: G_RTMO01820 [RTMO01820] or G_RTMO03537 [RTMO03537] or G_RTMO02838 [RTMO02838] or G_RTMO02777 [RTMO02777] or G_RTMO01391 [RTMO01391] or G_RTMO00469 [RTMO00469] or G_RTMO00911 [RTMO00911] or G_RTMO02626 [RTMO02626] or G_RTMO01824 [RTMO01824]
   Note: NAME: ethanol:NAD+ oxidoreductase

8. L-cystathionine cysteine-lyase (deaminating (CYSTGL), EC 4.4.1.1
   H2O + L-Cystathionine => Ammonium + L-Cysteine + 2-Oxobutanoate  (cytosol)
   Genes: G_RTMO04263 [RTMO04263]

9. D-Glycerate:NAD+ 2-oxidoreductase (HPYRRx), EC 1.1.1.29, 1.1.1.81
   Hydroxypyruvate + NADH + H+ => D-Glycerate + NAD+  (cytosol)
   Genes: G_RTMO03094 [RTMO03094]

10. ATP:(R)-glycerate 3-phosphotransferase (GLYCK), EC 2.7.1.31
   ATP + D-Glycerate => 3-Phospho-D-glycerate + ADP  (cytosol)
   Genes: G_RTMO02852 [RTMO02852] or G_RTMO00257 [RTMO00257]

11. 3-Phospho-D-glycerate:NAD+ 2-oxidoreductase (PGCD), EC 1.1.1.95
   3-Phospho-D-glycerate + NAD+ => NADH + H+ + 3-Phosphonooxypyruvate  (cytosol)
   Genes: G_RTMO00769 [RTMO00769] or G_RTMO01865 [RTMO01865] or G_RTMO01320 [RTMO01320] or G_RTMO00568 [RTMO00568]

12. 3-Phosphoserine:2-oxoglutarate aminotransferase (PSERT), EC 2.6.1.52
   L-Glutamate + 3-Phosphonooxypyruvate => 2-Oxoglutarate + phosphoserine  (cytosol)
   Genes: G_RTMO04186 [RTMO04186]

13. O-phospho-L-serine phosphohydrolase (PSP_L), EC 3.1.3.3
   H2O + phosphoserine => L-Serine + H+ + Orthophosphate  (cytosol)
   Genes: G_RTMO03484 [RTMO03484]

14. L-serine ammonia-lyase (SERD_L), EC 4.3.1.17
   L-Serine => Ammonium + Pyruvate  (cytosol)
   Genes: G_RTMO03186 [RTMO03186] or G_RTMO00786 [RTMO00786] or G_RTMO03180 [RTMO03180] or G_RTMO03181 [RTMO03181] or G_RTMO02095 [RTMO02095] or G_RTMO05351 [RTMO05351]

15. L-serine hydro-lyase (SERHL), EC 4.3.1.17
   L-Serine => H2O + Dehydroalanine  (cytosol)
   Genes: G_RTMO03180 [RTMO03180] or G_RTMO03181 [RTMO03181]

16. 2-Aminoacrylate aminohydrolase (2AMACHYD), EC 4.3.1.17
   H2O + Dehydroalanine => Ammonium + Pyruvate  (cytosol)
   Genes: G_RTMO03180 [RTMO03180] or G_RTMO03181 [RTMO03181]

17. 5,10-Methylenetetrahydrofolate:glycine hydroxymethyltransferase (GHMT), EC 2.1.2.1
   L-Serine + Tetrahydrofolate <=> H2O + 5,10-Methylenetetrahydrofolate + Glycine  (cytosol)
   Genes: G_RTMO1234 [RTMO1234]

18. succinyl-CoA:glycine C-succinyltransferase (decarboxylating) (ALASm), EC 2.3.1.37
   Succinyl-CoA + Glycine + H+ => CoA + CO2 + 5-Aminolevulinate  (cytosol)
   Genes: G_RTMO01321 [RTMO01321]

19. glycine synthase (GLYCL), EC 1.4.4.2, 1.8.1.4, 2.1.2.10
   NAD+ + Glycine + Tetrahydrofolate => Ammonium + CO2 + 5,10-Methylenetetrahydrofolate + NADH  (cytosol)
   Genes: G_RTMO00135 [RTMO00135] or G_RTMO01152 [RTMO01152] or G_RTMO00827 [RTMO00827] or G_RTMO00049 [RTMO00049] or G_RTMO00047 [RTMO00047] or G_RTMO00046 [RTMO00046]

20. glycine:lipoylprotein oxidoreductase (decarboxylating and acceptor-aminomethylating) (GCCa), EC 1.4.4.2
   Lipoylprotein + Glycine => S8-aminomethyldihydrolipoylprotein + CO2  (cytosol)
   Genes: G_RTMO00046 [RTMO00046] or G_RTMO00047 [RTMO00047]

21. S-aminomethyldihydrolipoylprotein:(6S)-tetrahydrofolate aminomethyltransferase (ammonia-forming) (GCCb), EC 2.1.2.10
   S8-aminomethyldihydrolipoylprotein + H+ + Tetrahydrofolate => Dihydrolipoylprotein + Ammonium + 5,10-Methylenetetrahydrofolate  (cytosol)
   Genes: G_RTMO00049 [RTMO00049]

22. dihydrolipoylprotein:NAD+ oxidoreductase (GCCc), EC 1.8.1.4
   Dihydrolipoylprotein + NAD+ => Lipoylprotein + NADH + H+  (cytosol)
   Genes: G_RTMO00135 [RTMO00135] or G_RTMO01152 [RTMO01152] or G_RTMO00827 [RTMO00827]

23. CDP-diacylglycerol:L-serine 3-phosphatidyltransferase (CDPDAGPT), EC 2.7.8.8
   L-Serine + H+ + CDP-1,2-diacylglycerol => Phosphatidylserine + CMP  (cytosol)
   Genes: G_RTMO05123 [RTMO05123] or G_RTMO04923 [RTMO04923]

24. L-serine hydro-lyase [adding 1-C-(indol-3-yl)glycerol 3-phosphate (TRPS1), EC 4.2.1.20
   L-Serine + Indoleglycerol => H2O + Glyceraldehyde 3-phosphate + L-Tryptophan  (cytosol)
   Genes: G_RTMO03793 [RTMO03793] or G_RTMO03794 [RTMO03794]

25. D-phosphoglycerate 2,3-phosphomutase (PGM), EC 5.4.2.1, 5.4.2.11, 5.4.2.12
   2-Phospho-D-glycerate <=> 3-Phospho-D-glycerate  (cytosol)
   Genes: G_RTMO02320 [RTMO02320]

26. ATP:(R)-glycerate 2-phosphotransferase (GLYCK2), EC 2.7.1.31, 2.7.1.165
   ATP + D-Glycerate => 2-Phospho-D-glycerate + ADP  (cytosol)
   Genes: G_RTMO00724 [RTMO00724] or G_RTMO02852 [RTMO02852] or G_RTMO05107 [RTMO05107] or G_RTMO00257 [RTMO00257]

27. D-Glycerate:NADP+ 2-oxidoreductase (HPYRRy), EC 1.1.1.81
   Hydroxypyruvate + NADPH + H+ => D-Glycerate + NADP+  (cytosol)
   Genes: G_RTMO03094 [RTMO03094]

28. S-Aminomethyldihydrolipoylprotein:(6S)-tetrahydrofolate aminomethyltransferase (ammonia-forming) (FOMETRi), EC 2.1.2.10
   H+ + 5-Formyltetrahydrofolate => H2O + 5,10-Methenyltetrahydrofolate  (cytosol)
   Genes: G_RTMO00049 [RTMO00049]

29. Selenomethionine methanethiol-lyase (deaminating) (SELMELY), EC 4.4.1.1, 4.4.1.11
   H2O + L-Selenomethionine => Methaneselenol + Ammonium + 2-Oxobutanoate  (cytosol)
   Genes: G_RTMO01990 [RTMO01990] or G_RTMO04263 [RTMO04263] or G_RTMO03255 [RTMO03255]

30. Selenocystathionine Lysteine-lyase (deaminating) (SELCYSTGL), EC 4.4.1.1
   H2O + L-Selenocystathionine => L-Selenocysteine + Ammonium + 2-Oxobutanoate  (cytosol)
   Genes: G_RTMO04263 [RTMO04263]

31. enzyme N6-(dihydrolipoyl)lysine:NAD+ oxidoreductase (EN6LYOR), EC 1.8.1.4
   Dihydrolipoamide-E + NAD+ <=> Enzyme N6-(lipoyl)lysine + NADH + H+  (cytosol)
   Genes: G_RTMO00135 [RTMO00135] or G_RTMO00827 [RTMO00827] or G_RTMO01152 [RTMO01152]

32. Choline dehydrogenase (CHOLD), EC 1.1.1.-, 1.1.1.1
   Choline + NAD+ => Betaine aldehyde + NADH + H+  (cytosol)
   Genes: G_RTMO03537 [RTMO03537] or G_RTMO01391 [RTMO01391] or G_RTMO00911 [RTMO00911] or G_RTMO02777 [RTMO02777] or G_RTMO00469 [RTMO00469] or G_RTMO02838 [RTMO02838] or G_RTMO02626 [RTMO02626] or G_RTMO01824 [RTMO01824] or G_RTMO01820 [RTMO01820]

33. Betaine-aldehyde dehydrogenase (BETALDHx), EC 1.2.1.8
   H2O + NAD+ + Betaine aldehyde => NADH + 2 H+ + Glycine betaine  (cytosol)
   Genes: G_RTMO06080 [RTMO06080]

34. Betaine-aldehyde dehydrogenase (BETALDHy), EC 1.2.1.8
   H2O + Betaine aldehyde + NADP+ => NADPH + 2 H+ + Glycine betaine  (cytosol)
   Genes: G_RTMO06081 [RTMO06081]

Genes: G_RTMO03186, G_RTMO00786, G_RTMO03180, G_RTMO03181, G_RTMO02095, G_RTMO05351, G_RTMO04172, G_RTMO04980, G_RTMO04534, G_RTMO03484, G_RTMO01820, G_RTMO03537, G_RTMO02838, G_RTMO02777, G_RTMO01391, G_RTMO00469, G_RTMO00911, G_RTMO02626, G_RTMO01824, G_RTMO01321, G_RTMO1234, G_RTMO04263, G_RTMO00135, G_RTMO01152, G_RTMO00827, G_RTMO00049, G_RTMO00047, G_RTMO00046, G_RTMO03094, G_RTMO03252, G_RTMO03096, G_RTMO00769, G_RTMO01865, G_RTMO01320, G_RTMO00568, G_RTMO02852, G_RTMO00257, G_RTMO02320, G_RTMO03097, G_RTMO03095, G_RTMO05123, G_RTMO04923, G_RTMO04535, G_RTMO03793, G_RTMO03794, G_RTMO04186, G_RTMO01990, G_RTMO03255, G_RTMO00724, G_RTMO05107, G_RTMO06080, G_RTMO06081